KBase model GCF_000313175.2: Citrate cycle (TCA cycle)
Organism: Leptospira santarosai serovar Shermani str. LT 821
12 reactions and 12 genes.
The model file names no subsystems; reactions are grouped by the subsystem or pathway that their identifiers have in BiGG, VMH, KEGG or MetaCyc, so a group may be only a fragment of its pathway.

1. (S)-malate:NAD+ oxidoreductase (rxn00248_c0), EC 1.1.1.299, 1.1.1.37
   NAD + L-Malate ⇌ NADH + Oxaloacetate + H+  (cytosol)
   Genes: LSS_RS07665

2. acetyl-CoA:oxaloacetate C-acetyltransferase (thioester-hydrolysing) (rxn00256_c0), EC 2.3.3.1, 2.3.3.16, 2.3.3.3
   H2O + Acetyl-CoA + Oxaloacetate → CoA + H+ + Citrate  (cytosol)
   Genes: LSS_RS14640 and LSS_RS04710 and LSS_RS04715

3. citrate hydro-lyase (cis-aconitate-forming) (rxn00974_c0), EC 4.2.1.3, 4.2.1.4
   Citrate ⇌ H2O + cis-Aconitate  (cytosol)
   Genes: LSS_RS18650

4. isocitrate hydro-lyase (cis-aconitate-forming) (rxn01388_c0), EC 4.2.1.3
   Isocitrate ⇌ H2O + cis-Aconitate  (cytosol)
   Genes: LSS_RS18650

5. Succinate:CoA ligase (ADP-forming) (rxn00285_c0), EC 6.2.1.5
   ATP + CoA + Succinate ⇌ ADP + Phosphate + Succinyl-CoA  (cytosol)
   Genes: sucD [LSS_RS13035] and sucC [LSS_RS13030]

6. succinyl-CoA:enzyme N6-(dihydrolipoyl)lysine S-succinyltransferase (rxn01872_c0), EC 2.3.1.61
   Succinyl-CoA + Dihydrolipoamide ⇌ CoA + S-Succinyldihydrolipoamide  (cytosol)
   Genes: odhB [LSS_RS11670]

7. 3-Carboxy-1-hydroxypropyl-ThPP:lipoamde (rxn02376_c0), EC 1.2.4.2
   Lipoamide + 3-Carboxy-1-hydroxypropyl-ThPP ⇌ TPP + S-Succinyldihydrolipoamide  (cytosol)
   Genes: LSS_RS11660

8. 2-Oxoglutarate:Thiamin diphosphate 2-oxidoreductase(decarboxylating (rxn00441_c0), EC 1.2.4.2
   2-Oxoglutarate + TPP + H+ → CO2 + 3-Carboxy-1-hydroxypropyl-ThPP  (cytosol)
   Genes: LSS_RS11660

9. (S)-malate hydro-lyase (fumarate-forming) (rxn00799_c0), EC 4.2.1.2
   L-Malate ⇌ H2O + Fumarate  (cytosol)
   Genes: fumC [LSS_RS00745]

10. Isocitrate:NADP+ oxidoreductase (decarboxylating) (rxn01387_c0), EC 1.1.1.42
   NADP + Isocitrate ⇌ NADPH + H+ + Oxalosuccinate  (cytosol)
   Genes: LSS_RS01090 and LSS_RS01575

11. oxalosuccinate carboxy-lyase (2-oxoglutarate-forming) (rxn00199_c0), EC 1.1.1.42, 4.1.1.-
   H+ + Oxalosuccinate → CO2 + 2-Oxoglutarate  (cytosol)
   Genes: LSS_RS01090 and LSS_RS01575

12. Pyruvate:carbon-dioxide ligase (ADP-forming) (rxn00250_c0), EC 6.4.1.1
   ATP + Pyruvate + H2CO3 → ADP + Phosphate + Oxaloacetate + H+  (cytosol)